Cardiolipin Biosynthesis CL(i-14:0/i-16:0/i-24:0/i-12:0) (SMP0063267, PW064226)

Organism: Homo sapiens
Category: Disease

Summary
Cardiolipin (CL) is an important component of the inner mitochondrial membrane where it constitutes about 20% of the total lipid composition. It is essential for the optimal function of numerous enzymes that are involved in mitochondrial energy metabolism. (Wikipedia) Cardiolipin biosynthesis occurs mainly in the mitochondria, but there also exists an alternative synthesis route for CDP-diacylglycerol that takes place in the endoplasmic reticulum. This second route may supplement this pathway. All membrane-localized enzymes are coloured dark green in the image. First, dihydroxyacetone phosphate (or glycerone phosphate) from glycolysis is used by the cytosolic enzyme glycerol-3-phosphate dehydrogenase [NAD(+)] to synthesize sn-glycerol 3-phosphate. Second, the mitochondrial outer membrane enzyme glycerol-3-phosphate acyltransferase esterifies an acyl-group to the sn-1 position of sn-glycerol 3-phosphate to form 1-acyl-sn-glycerol 3-phosphate (lysophosphatidic acid or LPA). Third, the enzyme 1-acyl-sn-glycerol-3-phosphate acyltransferase converts LPA into phosphatidic acid (PA or 1,2-diacyl-sn-glycerol 3-phosphate) by esterifying an acyl-group to the sn-2 position of the glycerol backbone. PA is then transferred to the inner mitochondrial membrane to continue cardiolipin synthesis. Fourth, magnesium-dependent phosphatidate cytidylyltransferase catalyzes the conversion of PA into CDP-diacylglycerol. Fifth, CDP-diacylglycerol--glycerol-3-phosphate 3-phosphatidyltransferase synthesizes phosphatidylglycerophosphate (PGP). Sixth, phosphatidylglycerophosphatase and protein-tyrosine phosphatase dephosphorylates PGP to form phosphatidylglycerol (PG). Last, cardiolipin synthase catalyzes the synthesis of cardiolipin by transferring a phosphatidyl group from a second CDP-diacylglycerol to PG. It requires a divalent metal cation cofactor. Newly synthesized cardiolipins undergo remodeling, a process carried out by the enzyme tafazzin. A mutated tafazzin gene disrupts this post-synthetic remodeling and causes Barth syndrome (BTHS), an X-linked human disease (PMID: 16973164). BTHS patients seem to lack acyl specificity and consequently, many potential cardiolipin species can exist (PMID: 16226238).

Proteins
Phosphatidate cytidylyltransferase 2 (CDS2, O95674); Cardiolipin synthase (CRLS1, Q9UJA2); CDP-diacylglycerol--glycerol-3-phosphate 3-phosphatidyltransferase, mitochondrial (PGS1, Q32NB8); Glycerol-3-phosphate acyltransferase 1, mitochondrial (GPAM, Q9HCL2); Glycerol-3-phosphate dehydrogenase [NAD(+)], cytoplasmic (GPD1, P21695); Phosphatidylglycerophosphatase and protein-tyrosine phosphatase 1 (PTPMT1, Q8WUK0); 1-acyl-sn-glycerol-3-phosphate acyltransferase epsilon (AGPAT5, Q9NUQ2)

Metabolites
CDP-DG(i-14:0/i-16:0); CDP-DG(i-24:0/i-12:0); CL(i-14:0/i-16:0/i-24:0/i-12:0); Coenzyme A; Cytidine monophosphate; Cytidine triphosphate; Dihydroxyacetone phosphate; Glycerol 3-phosphate; Hydrogen Ion; Isohexadecanoyl-CoA; Isotetradecanoyl-CoA; LPA(i-14:0/0:0); NAD; NADH; PA(i-14:0/i-16:0); PG(i-14:0/i-16:0); PGP(i-14:0/i-16:0); Phosphate; Pyrophosphate; Water

Reactions and transport
1. NADH + Dihydroxyacetone phosphate + Hydrogen Ion => NAD + Glycerol 3-phosphate; catalysed by Glycerol-3-phosphate dehydrogenase [NAD(+)], cytoplasmic (GPD1)
2. Isotetradecanoyl-CoA + Glycerol 3-phosphate => Coenzyme A + LPA(i-14:0/0:0); catalysed by Glycerol-3-phosphate acyltransferase 1, mitochondrial (GPAM)
3. LPA(i-14:0/0:0) + Isohexadecanoyl-CoA => Coenzyme A + PA(i-14:0/i-16:0); catalysed by 1-acyl-sn-glycerol-3-phosphate acyltransferase epsilon (AGPAT5)
4. Cytidine triphosphate + PA(i-14:0/i-16:0) => CDP-DG(i-14:0/i-16:0) + Pyrophosphate; catalysed by Phosphatidate cytidylyltransferase 2 (CDS2); EC 2.7.7.41
5. CDP-DG(i-14:0/i-16:0) + Glycerol 3-phosphate => Cytidine monophosphate + PGP(i-14:0/i-16:0); catalysed by CDP-diacylglycerol--glycerol-3-phosphate 3-phosphatidyltransferase, mitochondrial (PGS1); EC 2.7.8.5
6. Water + PGP(i-14:0/i-16:0) => PG(i-14:0/i-16:0) + Phosphate; catalysed by Phosphatidylglycerophosphatase and protein-tyrosine phosphatase 1 (PTPMT1)
7. PG(i-14:0/i-16:0) + CDP-DG(i-24:0/i-12:0) => Cytidine monophosphate + CL(i-14:0/i-16:0/i-24:0/i-12:0); catalysed by Cardiolipin synthase (CRLS1)

Linked pathways
Glycolysis via Dihydroxyacetone phosphate

References
PMID 16678169, PMID 21173190, PMID 22409430, PMID 18238778, PMID 16460752, PMID 24549054, PMID 7772607, PMID 14702039, PMID 17974005